Transport, Outer Membrane Porin in an organism or community that the file does not name
Subsystem of PS_utrecht_gapfilled_RCH2-D-Mannitol (NJPBioInfoProjects/bf768_final_project_psimiae_database), a genome-scale metabolic model of an organism or community that the file does not name. It holds 4 reactions and 5 genes.
The model file names no subsystems; reactions are grouped by the subsystem or pathway that their identifiers have in BiGG, VMH, KEGG or MetaCyc, so a group may be only a fragment of its pathway.

1. O2 transport via diffusion
   O2 [extracellular space] -> O2 [cytosol]

2. chloride (Cl-1) transport via diffusion (extracellular to periplasm)
   Cl- [cytosol] <-> Cl- [extracellular space]
   Genes: PS417_12865 or PS417_12865

3. magnesium transport in/out via permease (no H+), EC 1.A.35.-.-
   Mg [cytosol] <-> Mg [extracellular space]
   Genes: PS417_24640 and PS417_12650 and PS417_21205 and PS417_21630

4. D-fructose transport via diffusion (extracellular to periplasm)
   D-Fructose [extracellular space] -> D-Fructose [cytosol]